A KEGG organism pathway
Organism: Rhodococcus sp. RDE2 (Prokaryotes > Bacteria > Actinomycetota > Rhodococcus)
Projected from a reference pathway through KEGG orthologs, so not all of it need apply to this organism.
Only part of this genome's gene assignments is listed here.

Reaction sequence 1 (genes listed for only part of it):
(1) Nitrate => Nitrite. Nitrite + Acceptor + H2O <=> Nitrate + Reduced acceptor (R00798, EC 1.7.99.-). Catalysed by nitrate reductase / nitrite oxidoreductase, alpha subunit: RDE2_19950; nitrate reductase / nitrite oxidoreductase, beta subunit: narH (RDE2_19960); nitrate reductase gamma subunit: narI (RDE2_19980). Alternatively: Nitrate + Hydroquinone <=> Nitrite + Quinone + H2O (R09497, EC 1.7.5.1). Catalysed by nitrate reductase / nitrite oxidoreductase, alpha subunit: RDE2_19950; nitrate reductase / nitrite oxidoreductase, beta subunit: narH; nitrate reductase gamma subunit: narI.
(2) Nitrite => Ammonia. Reaction R00787 or R05712.

The pathway described above: Nitrogen cycle - Rhodococcus sp. RDE2
KEGG pathway rhrd01310
Class: Pathway map

This map is essentially the same as map00910 Nitrogen metabolism, but an emphasis here is how chemical compounds are transformed as a biogeochemical cycle and how different microorganisms are involved in specific transformation processes represented by KEGG module M numbers. They include: nitrogen fixation of converting atmospheric nitrogen to ammonia by diazotrophs, such as Rhizobium and Klebsiella, nitrification or oxidation of ammonia to nitrite and nitrate by denitrifying bacteria, such as Nitrosospira, denitrification or reduction of nitrate ultimately to molecular nitrogen by denitrifying bacteria, such as Pseudomonas, dissimilatory nitrate reduction from nitrate to ammonia by many bacteria including Enterobacteria, and annamox or anaerobic ammonium oxidation for conversion of nitrite and ammonium ion directly to molecular nitrogen by certain Planctomycetota. In the nitrogen cycle, eukaryotes are involved only in the energy-consuming assimilatory nitrate reduction. More details of organism groups responsible for each transformation step can be viewed from Taxonomy mapping.

Modules complete in this genome:
  Dissimilatory nitrate reduction, nitrate => ammonia (M00530)
